One subsystem of EMBL GEMs Jonquetella anthropi DSM 22815, a genome-scale metabolic model of Jonquetella anthropi DSM 22815: 4 reactions and 4 genes.
The model file names no subsystems; reactions are grouped by the subsystem or pathway that their identifiers have in BiGG, VMH, KEGG or MetaCyc, so a group may be only a fragment of its pathway.

reaction | equation | compartment | EC | gene rule | PMID
Acetate kinase | Acetate + ATP <=> Acetyl phosphate + ADP | cytosol | 2.7.2.15 | WP_008520725.1 | -
Phosphotransacetylase | Acetyl-CoA + Phosphate <=> Acetyl phosphate + CoA | cytosol | 2.3.1.8 | WP_008520894.1 | -
Oxaloacetate decarboxylase | H+ + Oxaloacetate => CO2 + Pyruvate | cytosol | 4.1.1.3 | WP_008522493.1 or (WP_008520963.1 and WP_008522493.1) | -
Oxaloacetate decarboxylase sodium pump | H+ [cytosol] + 2 Sodium [cytosol] + Oxaloacetate [cytosol] => CO2 [cytosol] + Pyruvate [cytosol] + 2 Sodium [periplasm] | several | - | - | -

Subsystem: Pyruvate metabolism